Pentose phosphate pathway - Mesorhizobium sp. J8
KEGG pathway mesj00030
Organism: Mesorhizobium sp. J8 (Prokaryotes > Bacteria > Alphaproteobacteria > Mesorhizobium)
The steps and any description are KEGG's general ones. This genome's genes are matched to them by orthology.
Class: Metabolism > Carbohydrate metabolism

The pentose phosphate pathway is a process of glucose turnover that produces NADPH as reducing equivalents and pentoses as essential parts of nucleotides. There are two different phases in the pathway. One is irreversible oxidative phase in which glucose-6P is converted to ribulose-5P by oxidative decarboxylation, and NADPH is generated. The other is reversible non-oxidative phase in which phosphorylated sugars are interconverted to generate xylulose-5P, ribulose-5P, and ribose-5P. Phosphoribosyl pyrophosphate (PRPP) formed from ribose-5P is an activated compound used in the biosynthesis of histidine and purine/pyrimidine nucleotides. This pathway map also shows the Entner-Doudoroff pathway where 6-P-gluconate is dehydrated and then cleaved into pyruvate and glyceraldehyde-3P.

Pentose phosphate pathway (Pentose phosphate cycle) (module M00004, complete in this genome):
1. beta-D-Glucose 6-phosphate => D-Glucono-1,5-lactone 6-phosphate. beta-D-Glucose 6-phosphate + NADP+ <=> D-Glucono-1,5-lactone 6-phosphate + NADPH + H+ (R02736, EC 1.1.1.363, 1.1.1.49). Catalysed by glucose-6-phosphate 1-dehydrogenase: MJ8_11610, MJ8_61860. Alternatively: beta-D-Glucose 6-phosphate + NAD+ <=> D-Glucono-1,5-lactone 6-phosphate + NADH + H+ (R10907, EC 1.1.1.363). Catalysed by glucose-6-phosphate 1-dehydrogenase: MJ8_11610, MJ8_61860.
2. D-Glucono-1,5-lactone 6-phosphate => 6-Phospho-D-gluconate. D-Glucono-1,5-lactone 6-phosphate + H2O <=> 6-Phospho-D-gluconate (R02035, EC 3.1.1.31). Catalysed by 6-phosphogluconolactonase: MJ8_11600; 6-phosphogluconolactonase: MJ8_05230.
3. 6-Phospho-D-gluconate => D-Ribulose 5-phosphate. 6-Phospho-D-gluconate + NADP+ <=> D-Ribulose 5-phosphate + CO2 + NADPH + H+ (R01528, EC 1.1.1.44). Catalysed by 6-phosphogluconate dehydrogenase: MJ8_55450, MJ8_61850. Alternatively: 6-Phospho-D-gluconate + NAD+ <=> D-Ribulose 5-phosphate + CO2 + NADH + H+ (R10221, EC 1.1.1.343). Catalysed by 6-phosphogluconate dehydrogenase: MJ8_55450, MJ8_61850.
4. D-Ribulose 5-phosphate <=> D-Xylulose 5-phosphate (R01529, EC 5.1.3.1). Catalysed by ribulose-phosphate 3-epimerase: MJ8_03770.
5. From the product of step 3: D-Ribulose 5-phosphate <=> D-Ribose 5-phosphate. D-Ribose 5-phosphate <=> D-Ribulose 5-phosphate (R01056, EC 5.3.1.6). Catalysed by ribose 5-phosphate isomerase A: MJ8_33950.
6. D-Ribose 5-phosphate + D-Xylulose 5-phosphate <=> Sedoheptulose 7-phosphate + D-Glyceraldehyde 3-phosphate. Sedoheptulose 7-phosphate + D-Glyceraldehyde 3-phosphate <=> D-Ribose 5-phosphate + D-Xylulose 5-phosphate (R01641, EC 2.2.1.1). Catalysed by transketolase: MJ8_45560, MJ8_45570, MJ8_58860.
7. Sedoheptulose 7-phosphate + D-Glyceraldehyde 3-phosphate <=> D-Erythrose 4-phosphate + D-Fructose 6-phosphate (R08575, EC 2.2.1.2). Catalysed by transaldolase: MJ8_60960.
8. D-Erythrose 4-phosphate + D-Xylulose 5-phosphate <=> D-Fructose 6-phosphate + D-Glyceraldehyde 3-phosphate. D-Fructose 6-phosphate + D-Glyceraldehyde 3-phosphate <=> D-Erythrose 4-phosphate + D-Xylulose 5-phosphate (R01067, EC 2.2.1.1). Catalysed by transketolase: MJ8_45560, MJ8_45570, MJ8_58860.
9. D-Fructose 6-phosphate <=> alpha-D-Glucose 6-phosphate. alpha-D-Glucose 6-phosphate <=> D-Fructose 6-phosphate (R13199, EC 5.3.1.9). Catalysed by glucose-6-phosphate isomerase: MJ8_07210.
10. alpha-D-Glucose 6-phosphate <=> beta-D-Glucose 6-phosphate (R02739, EC 5.3.1.9). Catalysed by glucose-6-phosphate isomerase: MJ8_07210.

Entner-Doudoroff pathway, glucose-6P => glyceraldehyde-3P + pyruvate (module M00008, complete in this genome):
1. beta-D-Glucose 6-phosphate => D-Glucono-1,5-lactone 6-phosphate. Reaction R02736 (MJ8_11610, MJ8_61860), as in step 1 of module M00004.
2. D-Glucono-1,5-lactone 6-phosphate => 6-Phospho-D-gluconate. Reaction R02035 (MJ8_11600, MJ8_05230), as in step 2 of module M00004.
3. 6-Phospho-D-gluconate => 2-Dehydro-3-deoxy-6-phospho-D-gluconate. 6-Phospho-D-gluconate <=> 2-Dehydro-3-deoxy-6-phospho-D-gluconate + H2O (R02036, EC 4.2.1.12). Catalysed by phosphogluconate dehydratase: MJ8_11590.
4. 2-Dehydro-3-deoxy-6-phospho-D-gluconate <=> D-Glyceraldehyde 3-phosphate + Pyruvate (R05605, EC 4.1.2.14). Catalysed by 2-dehydro-3-deoxyphosphogluconate aldolase / (4S)-4-hydroxy-2-oxoglutarate aldolase: MJ8_53050.

Formaldehyde assimilation, ribulose monophosphate pathway (module M00345, partly present):
1. D-Ribulose 5-phosphate + Formaldehyde <=> D-arabino-Hex-3-ulose 6-phosphate. Reaction R05338. No gene is listed for this step.
2. D-arabino-Hex-3-ulose 6-phosphate <=> D-Fructose 6-phosphate (R05339, EC 5.3.1.27). Catalysed by 6-phospho-3-hexuloisomerase: MJ8_37150.
3. D-Fructose 6-phosphate => D-Fructose 1,6-bisphosphate. ATP + D-Fructose 6-phosphate <=> ADP + D-Fructose 1,6-bisphosphate (R00756, EC 2.7.1.11). Catalysed by ATP-dependent phosphofructokinase / diphosphate-dependent phosphofructokinase: MJ8_03960.
4. D-Fructose 1,6-bisphosphate <=> D-Glyceraldehyde 3-phosphate. D-Fructose 1,6-bisphosphate <=> Glycerone phosphate + D-Glyceraldehyde 3-phosphate (R01068, EC 4.1.2.13). Catalysed by fructose-bisphosphate aldolase, class I: MJ8_58900; fructose-bisphosphate aldolase, class II: MJ8_17830.

Further reactions:
  D-Ribose 5-phosphate <=> 5-Phospho-alpha-D-ribose 1-diphosphate. ATP + D-Ribose 5-phosphate <=> AMP + 5-Phospho-alpha-D-ribose 1-diphosphate (R01049, EC 2.7.6.1). Catalysed by ribose-phosphate pyrophosphokinase: MJ8_50430.
  2-Dehydro-3-deoxy-D-gluconate => 2-Dehydro-3-deoxy-6-phospho-D-gluconate. ATP + 2-Dehydro-3-deoxy-D-gluconate <=> ADP + 2-Dehydro-3-deoxy-6-phospho-D-gluconate (R01541, EC 2.7.1.45). Catalysed by 2-dehydro-3-deoxygluconokinase: MJ8_39830.
  D-Xylulose 5-phosphate => D-Glyceraldehyde 3-phosphate. D-Xylulose 5-phosphate + Orthophosphate <=> Acetyl phosphate + D-Glyceraldehyde 3-phosphate + H2O (R01621, EC 4.1.2.9). Catalysed by xylulose-5-phosphate/fructose-6-phosphate phosphoketolase: MJ8_45720, MJ8_46260.
  D-Fructose 6-phosphate <=> D-Fructose 1,6-bisphosphate. Diphosphate + D-Fructose 6-phosphate <=> Orthophosphate + D-Fructose 1,6-bisphosphate (R00764, EC 2.7.1.90). Catalysed by ATP-dependent phosphofructokinase / diphosphate-dependent phosphofructokinase: MJ8_03960.
  D-Fructose 1,6-bisphosphate => D-Fructose 6-phosphate. D-Fructose 1,6-bisphosphate + H2O <=> D-Fructose 6-phosphate + Orthophosphate (R00762, EC 3.1.3.11). Catalysed by fructose-1,6-bisphosphatase II / sedoheptulose-1,7-bisphosphatase: MJ8_38410.
  alpha-D-Glucose 6-phosphate <=> beta-D-Fructose 6-phosphate (R02740, EC 5.3.1.9). Catalysed by glucose-6-phosphate isomerase: MJ8_07210.
  D-Gluconic acid => 6-Phospho-D-gluconate. ATP + D-Gluconic acid <=> ADP + 6-Phospho-D-gluconate (R01737, EC 2.7.1.12). Catalysed by gluconokinase: MJ8_43540.
  D-Gluconic acid => 2-Keto-D-gluconic acid. D-Gluconic acid + FAD <=> 2-Keto-D-gluconic acid + FADH2 (R01741, EC 1.1.99.3). Catalysed by gluconate 2-dehydrogenase alpha chain: MJ8_35640, MJ8_47830; gluconate 2-dehydrogenase gamma chain: MJ8_35630, MJ8_47820.
  D-Glycerate => 2-Phospho-D-glycerate. D-Glycerate + ATP <=> 2-Phospho-D-glycerate + ADP (R08572, EC 2.7.1.165). Catalysed by glycerate 2-kinase: MJ8_04430.
  D-Glucono-1,5-lactone => D-Gluconic acid. D-Glucono-1,5-lactone + H2O <=> D-Gluconic acid (R01519, EC 3.1.1.17). Catalysed by gluconolactonase: MJ8_62760.
  D-Ribose <=> D-Ribose 5-phosphate. ATP + D-Ribose <=> ADP + D-Ribose 5-phosphate (R01051, EC 2.7.1.15). Catalysed by ribokinase: MJ8_37080, MJ8_54900.
  alpha-D-Ribose 1-phosphate <=> D-Ribose 5-phosphate (R01057, EC 5.4.2.2, 5.4.2.7). Catalysed by phosphoglucomutase: MJ8_20320; phosphopentomutase: MJ8_08470.
  2-Deoxy-D-ribose 1-phosphate <=> 2-Deoxy-D-ribose 5-phosphate (R02749, EC 5.4.2.7). Catalysed by phosphopentomutase: MJ8_08470.
  2-Deoxy-D-ribose 5-phosphate <=> D-Glyceraldehyde 3-phosphate. 2-Deoxy-D-ribose 5-phosphate <=> D-Glyceraldehyde 3-phosphate + Acetaldehyde (R01066, EC 4.1.2.4). Catalysed by deoxyribose-phosphate aldolase: MJ8_03610.
  Deoxyribose <=> 2-Deoxy-D-ribose 5-phosphate. 2-Deoxy-D-ribose 5-phosphate + ADP <=> Deoxyribose + ATP (R02750, EC 2.7.1.15). Catalysed by ribokinase: MJ8_37080, MJ8_54900.
  D-Glucose => D-Glucono-1,5-lactone. D-Glucose + Ubiquinone <=> D-Glucono-1,5-lactone + Ubiquinol (R06620, EC 1.1.5.2). Catalysed by quinoprotein glucose dehydrogenase: MJ8_42330, MJ8_45760, MJ8_47690, MJ8_47910.
  D-Ribose 1,5-bisphosphate => 5-Phospho-alpha-D-ribose 1-diphosphate. D-Ribose 1,5-bisphosphate + ATP <=> 5-Phospho-alpha-D-ribose 1-diphosphate + ADP (R06836, EC 2.7.4.23). Catalysed by ribose 1,5-bisphosphokinase: MJ8_02750.

Modules complete in this genome:
  Glucuronate degradation, glucuronate => pyruvate + glyceraldehyde-3P (M00061)
  Pentose phosphate pathway (Pentose phosphate cycle) (M00004)
  PRPP biosynthesis, ribose-5P => PRPP (M00005)
  Pentose phosphate pathway, oxidative phase, glucose-6P => ribulose-5P (M00006)
  Pentose phosphate pathway, non-oxidative phase, fructose-6P => ribose-5P (M00007)
  Entner-Doudoroff pathway, glucose-6P => glyceraldehyde-3P + pyruvate (M00008)
